Lactobacillus reuteri strain 609e (Tjmoutinho/Lactobacillus): Transport
Organism: Limosilactobacillus reuteri
90 reactions and 60 genes.
The model file names no subsystems; reactions are grouped by the subsystem or pathway that their identifiers have in BiGG, VMH, KEGG or MetaCyc, so a group may be only a fragment of its pathway.

- Urea [extracellular] ⇌ Urea [cytosol]. Urea transport via facilitate diffusion, encoded by 1598_._318_._peg_._829.
- 2 H+ [cytosol] + H2 [cytosol] + Ubiquinone-8 [cytosol] → 2 H+ [extracellular] + Ubiquinol-8 [cytosol]. hydrogenase (ubiquinone-8: 2 protons) (EC 1.18.99.1), encoded by 1598_._318_._peg_._66.
- H2O [cytosol] + ATP [cytosol] + L-methionine R-oxide [extracellular] → ADP [cytosol] + Phosphate [cytosol] + H+ [cytosol] + L-methionine R-oxide [cytosol]. L-methionine R-oxide transport via ABC system, encoded by (1598_._318_._peg_._1381 or 1598_._318_._peg_._1797 or 1598_._318_._peg_._814) and 1598_._318_._peg_._1383.
- H2O [cytosol] + ATP [cytosol] + Pb [cytosol] → ADP [cytosol] + Phosphate [cytosol] + H+ [cytosol] + Pb [extracellular]. Lead (Pb+2) ABC transporter, encoded by 1598_._318_._peg_._1102 or 1598_._318_._peg_._1548 or 1598_._318_._peg_._333.
- Glycine [extracellular] + H+ [extracellular] ⇌ Glycine [cytosol] + H+ [cytosol]. glycine transport in/out via proton symport (EC 2.A.3.1.-), encoded by 1598_._318_._peg_._136 or 1598_._318_._peg_._168.
- Phosphoenolpyruvate [cytosol] + Salicin [extracellular] ⇌ Pyruvate [cytosol] + Salicin-6P [cytosol]. salicin transport via PEP:Pyr PTS, encoded by 1598_._318_._peg_._1014 or 1598_._318_._peg_._296.
- Phosphoenolpyruvate [cytosol] + GLUM [extracellular] ⇌ Pyruvate [cytosol] + D-Glucosamine phosphate [cytosol]. D-glucosamine transport via PEP:Pyr PTS, encoded by 1598_._318_._peg_._1014 or 1598_._318_._peg_._296.
- Phosphoenolpyruvate [cytosol] + D-Fructose [extracellular] ⇌ Pyruvate [cytosol] + D-fructose-1-phosphate [cytosol]. D-fructose transport via PEP:Pyr PTS, encoded by 1598_._318_._peg_._1014 or 1598_._318_._peg_._296.
- Phosphoenolpyruvate [cytosol] + D-Mannitol [extracellular] ⇌ Pyruvate [cytosol] + D-mannitol-1-phosphate [cytosol]. mannitol transport via PEP:Pyr PTS, encoded by 1598_._318_._peg_._1014 or 1598_._318_._peg_._296.
- Phosphoenolpyruvate [cytosol] + Maltose [extracellular] ⇌ Pyruvate [cytosol] + maltose-6-phosphate [cytosol]. maltose transport via PEP:Pyr PTS, encoded by 1598_._318_._peg_._1014 or 1598_._318_._peg_._296.
- Phosphoenolpyruvate [cytosol] + Sucrose [extracellular] ⇌ Pyruvate [cytosol] + 6-Phosphosucrose [cytosol]. sucrose transport via PEP:Pyr PTS, encoded by 1598_._318_._peg_._1014 or 1598_._318_._peg_._296.
- Phosphoenolpyruvate [cytosol] + Dulcose [extracellular] ⇌ Pyruvate [cytosol] + Galactitol 1-phosphate [cytosol]. Galactitol transport via PEP:Pyr PTS, encoded by (1598_._318_._peg_._1014 or 1598_._318_._peg_._296) and 1598_._318_._peg_._730.
- Phosphoenolpyruvate [cytosol] + N-Acetyl-D-glucosamine [extracellular] ⇌ Pyruvate [cytosol] + N-Acetyl-D-glucosamine 6-phosphate [cytosol]. N-Acetyl-D-glucosamine transport via PEP:Pyr PTS, encoded by 1598_._318_._peg_._1014 or 1598_._318_._peg_._296.
- Phosphoenolpyruvate [cytosol] + Ursin [extracellular] ⇌ Pyruvate [cytosol] + Arbutin-6P [cytosol]. arbutin transport via PEP:Pyr PTS, encoded by 1598_._318_._peg_._1014 or 1598_._318_._peg_._296.
- Phosphoenolpyruvate [cytosol] + Sorbitol [extracellular] ⇌ Pyruvate [cytosol] + Sorbitol 6-phosphate [cytosol]. D-sorbitol transport via PEP:Pyr PTS, encoded by 1598_._318_._peg_._1014 or 1598_._318_._peg_._296.
- Phosphoenolpyruvate [cytosol] + D-Mannose [extracellular] ⇌ Pyruvate [cytosol] + D-mannose-6-phosphate [cytosol]. D-mannose transport via PEP:Pyr PTS, encoded by 1598_._318_._peg_._1014 or 1598_._318_._peg_._296.
- D-Glucose [extracellular] + Phosphoenolpyruvate [cytosol] ⇌ Pyruvate [cytosol] + D-glucose-6-phosphate [cytosol]. D-glucose transport via PEP:Pyr PTS, encoded by 1598_._318_._peg_._1014 or 1598_._318_._peg_._296.
- Phosphoenolpyruvate [cytosol] + TRHL [extracellular] ⇌ Pyruvate [cytosol] + Trehalose 6-phosphate [cytosol]. trehalose transport via PEP:Pyr PTS, encoded by 1598_._318_._peg_._1014 or 1598_._318_._peg_._296.
- Phosphoenolpyruvate [cytosol] + CELB [extracellular] ⇌ Pyruvate [cytosol] + cellobiose 6-phoshate [cytosol]. cellobiose transport via PEP:Pyr PTS, encoded by 1598_._318_._peg_._1338.
- H2O [cytosol] + ATP [cytosol] + Cd2+ [cytosol] → ADP [cytosol] + Phosphate [cytosol] + H+ [cytosol] + Cd2+ [extracellular]. Cadmium-translocating P-type ATPase (EC 3.6.3.3, 3.6.3.46, 3.A.3.-.-), encoded by 1598_._318_._peg_._1102 or 1598_._318_._peg_._1548 or 1598_._318_._peg_._333.
- H2O [cytosol] → H2O [extracellular]. H2Ot5, no gene assigned.
- L-Glutamate [extracellular] + Na+ [extracellular] ⇌ L-Glutamate [cytosol] + Na+ [cytosol]. Na+/glutamate symport, encoded by 1598_._318_._peg_._691.
- L-Glutamate [extracellular] + GABA [cytosol] ⇌ L-Glutamate [cytosol] + GABA [extracellular]. 4-aminobutyrate/glutamate antiport, encoded by 1598_._318_._peg_._1128.
- H+ [extracellular] + Glycerol-3-phosphate [extracellular] ⇌ H+ [cytosol] + Glycerol-3-phosphate [cytosol]. glycerol-3-phosphate transport in via proton symport, encoded by 1598_._318_._peg_._897.
- H+ [extracellular] + L-Arabinose [extracellular] ⇌ H+ [cytosol] + L-Arabinose [cytosol]. L-arabinose transport via proton symport, encoded by 1598_._318_._peg_._1146.
- H+ [extracellular] + GLCN [extracellular] ⇌ H+ [cytosol] + GLCN [cytosol]. D-gluconate transport via proton symport, reversible, encoded by 1598_._318_._peg_._1905.
- NH3 [extracellular] ⇌ NH3 [cytosol]. Ammonia transport via diffusion, encoded by 1598_._318_._peg_._828.
- L-Arginine [extracellular] + Ornithine [cytosol] ⇌ L-Arginine [cytosol] + Ornithine [extracellular]. arginine/ornithine antiporter, encoded by 1598_._318_._peg_._2101 or 1598_._318_._peg_._306 or 1598_._318_._peg_._307 or 1598_._318_._peg_._624 or 1598_._318_._peg_._869.
- H2O [cytosol] + ATP [cytosol] + Fe2+ [extracellular] → ADP [cytosol] + Phosphate [cytosol] + H+ [cytosol] + Fe2+ [cytosol]. iron (II) transport via ABC system, encoded by 1598_._318_._peg_._2180.
- Nicotinamide ribonucleotide [extracellular] ⇌ Nicotinamide ribonucleotide [cytosol]. NMN permease, encoded by 1598_._318_._peg_._799.
- H2O [cytosol] + ATP [cytosol] + Phosphate [extracellular] ⇌ ADP [cytosol] + 2 Phosphate [cytosol] + H+ [cytosol]. phosphate-transporting ATPase (EC 3.6.3.27, 3.A.1.7.-, 7.3.2.1), encoded by 1598_._318_._peg_._843 and 1598_._318_._peg_._844 and 1598_._318_._peg_._845 and 1598_._318_._peg_._846.
- H2O [cytosol] + ATP [cytosol] + L-Methionine [extracellular] → ADP [cytosol] + Phosphate [cytosol] + L-Methionine [cytosol] + H+ [cytosol]. nonpolar-amino-acid-transporting ATPase (EC 3.6.3.22), encoded by (1598_._318_._peg_._1381 or 1598_._318_._peg_._1797 or 1598_._318_._peg_._814) and 1598_._318_._peg_._1383.
- 0.5 O2 [cytosol] + 2.5 H+ [cytosol] + Ubiquinol-8 [cytosol] → H2O [cytosol] + 2.5 H+ [extracellular] + Ubiquinone-8 [cytosol]. cytochrome oxidase bo3 (ubiquinol-8: 2.5 protons), encoded by 1598_._318_._peg_._65 and 1598_._318_._peg_._66.
- H2O [cytosol] + ATP [cytosol] + Zn2+ [extracellular] → ADP [cytosol] + Phosphate [cytosol] + Zn2+ [cytosol] + H+ [cytosol]. zinc transport via ABC system (EC 3.A.1.15.-, 7.2.2.s), encoded by 1598_._318_._peg_._1353.
- NADH [cytosol] + 3.8 H+ [cytosol] + 2-Demethylmenaquinone 8 [cytosol] ⇌ NAD [cytosol] + 2.8 H+ [extracellular] + 2-Demethylmenaquinol 8 [cytosol]. NADH dehydrogenase (demethylmenaquinone-8 & 2.8 protons) (EC 1.6.5.3), encoded by 1598_._318_._peg_._1421.
- H+ [extracellular] + D-Serine [extracellular] ⇌ H+ [cytosol] + D-Serine [cytosol]. D-serine transport via proton symport (EC 2.A.3.1.-), encoded by 1598_._318_._peg_._136 or 1598_._318_._peg_._168.
- L-Serine [extracellular] + H+ [extracellular] ⇌ L-Serine [cytosol] + H+ [cytosol]. SERt2 (EC 2.A.42.-.-), encoded by 1598_._318_._peg_._136 or 1598_._318_._peg_._168.
- H+ [extracellular] + Xylose [extracellular] ⇌ H+ [cytosol] + Xylose [cytosol]. D-xylose transport in via proton symport, encoded by 1598_._318_._peg_._1146 or 1598_._318_._peg_._389 or 1598_._318_._peg_._391.
- H2O [cytosol] + ATP [cytosol] + D-Methionine [extracellular] → ADP [cytosol] + Phosphate [cytosol] + H+ [cytosol] + D-Methionine [cytosol]. D-methionine transport via ABC system (EC 7.4.2.j), encoded by (1598_._318_._peg_._1381 or 1598_._318_._peg_._1797 or 1598_._318_._peg_._814) and 1598_._318_._peg_._1383.
- H+ [extracellular] + XAN [extracellular] ⇌ H+ [cytosol] + XAN [cytosol]. Xanthine ion-coupled transport (EC 2.A.40.-.-), encoded by 1598_._318_._peg_._626.
- NADH [cytosol] + 4.5 H+ [cytosol] + Ubiquinone-8 [cytosol] ⇌ NAD [cytosol] + 3.5 H+ [extracellular] + Ubiquinol-8 [cytosol]. NADH dehydrogenase (ubiquinone-8 & 3.5 protons) (EC 1.6.5.3), encoded by 1598_._318_._peg_._1421.
- H+ [extracellular] + Riboflavin [extracellular] ⇌ H+ [cytosol] + Riboflavin [cytosol]. riboflavin transport in via proton symport, encoded by 1598_._318_._peg_._1942.
- H+ [extracellular] + D-Alanine [extracellular] ⇌ H+ [cytosol] + D-Alanine [cytosol]. D-alanine transport via proton symport (EC 2.A.3.1.-), encoded by (1598_._318_._peg_._136 or 1598_._318_._peg_._168) or (1598_._318_._peg_._136 or 1598_._318_._peg_._168).
- H+ [extracellular] + Galactose [extracellular] ⇌ H+ [cytosol] + Galactose [cytosol]. D-galactose transport in via proton symport, encoded by 1598_._318_._peg_._1146 or 1598_._318_._peg_._409.
- L-Malate [extracellular] + Na+ [extracellular] ⇌ L-Malate [cytosol] + Na+ [cytosol]. Na+/malate symporter, encoded by 1598_._318_._peg_._1650.
- H+ [extracellular] + L-Malate [extracellular] ⇌ H+ [cytosol] + L-Malate [cytosol]. Maltose permease MAL31 (EC 2.A.56.-.-), encoded by 1598_._318_._peg_._1650.
- L-Lysine [extracellular] + H+ [extracellular] ⇌ L-Lysine [cytosol] + H+ [cytosol]. L-lysine reversible transport via proton symport, encoded by 1598_._318_._peg_._1612.
- H2O [cytosol] + ATP [cytosol] + fe3 [extracellular] → ADP [cytosol] + Phosphate [cytosol] + H+ [cytosol] + fe3 [cytosol]. ATP phosphohydrolase (ferric-ion-transporting) (EC 3.6.3.30, 7.2.2.e), no gene assigned.
- H+ [cytosol] + Na+ [extracellular] ⇌ H+ [extracellular] + Na+ [cytosol]. Proton sodium antiport, encoded by 1598_._318_._peg_._1371 or 1598_._318_._peg_._738 or (1598_._318_._peg_._1088 and 1598_._318_._peg_._738).
- Mn2+ [extracellular] + H+ [extracellular] → Mn2+ [cytosol] + H+ [cytosol]. manganese transport in via proton symport (EC 2.A.55.-.-), encoded by 1598_._318_._peg_._597 or 1598_._318_._peg_._859.
- Co2+ [cytosol] ⇌ Co2+ [extracellular]. cobalt transport in/out via permease (no H+), encoded by 1598_._318_._peg_._628.
- 2 H+ [cytosol] + Nitrate [cytosol] + Ubiquinol-8 [cytosol] → H2O [cytosol] + 2 H+ [extracellular] + Nitrite [cytosol] + Ubiquinone-8 [cytosol]. Nitrate reductase (Ubiquinol-8) (EC 1.7.99.4), encoded by 1598_._318_._peg_._970 and 1598_._318_._peg_._971 and 1598_._318_._peg_._972 and 1598_._318_._peg_._973.
- 2 H+ [cytosol] + Nitrate [cytosol] + Menaquinol 8 [cytosol] ⇌ H2O [cytosol] + 2 H+ [extracellular] + Nitrite [cytosol] + Menaquinone 8 [cytosol]. Nitrate reductase (Menaquinol-8), encoded by 1598_._318_._peg_._970 and 1598_._318_._peg_._971 and 1598_._318_._peg_._972 and 1598_._318_._peg_._973.
- NADH [cytosol] + 3 H+ [cytosol] + Menaquinone 8 [cytosol] → NAD [cytosol] + 2 H+ [extracellular] + Menaquinol 8 [cytosol]. NADH dehydrogenase (menaquinone-8 & 2 protons) (EC 1.6.5.3), encoded by 1598_._318_._peg_._1421.
- 0.5 O2 [cytosol] + 2 H+ [cytosol] + Menaquinol 8 [cytosol] → H2O [cytosol] + 2 H+ [extracellular] + Menaquinone 8 [cytosol]. cytochrome oxidase bd (menaquinol-8: 2 protons), encoded by 1598_._318_._peg_._66 or 1598_._318_._peg_._65.
- H2O [cytosol] + ATP [cytosol] + L-Methionine S-oxide [extracellular] → ADP [cytosol] + Phosphate [cytosol] + H+ [cytosol] + L-Methionine S-oxide [cytosol]. L-methionine S-oxide transport via ABC system, encoded by (1598_._318_._peg_._1381 or 1598_._318_._peg_._1797 or 1598_._318_._peg_._814) and 1598_._318_._peg_._1383.
- Cl- [cytosol] ⇌ Cl- [extracellular]. chlorideion transport out via diffusion, encoded by 1598_._318_._peg_._1414.
- 2-Oxoglutarate [extracellular] + H+ [extracellular] ⇌ 2-Oxoglutarate [cytosol] + H+ [cytosol]. Transport of a-ketoglutarate, extracellular (EC 2.A.1.6.-), encoded by 1598_._318_._peg_._1650.
- H2O [cytosol] + ATP [cytosol] + Hg2+ [cytosol] → ADP [cytosol] + Phosphate [cytosol] + H+ [cytosol] + Hg2+ [extracellular]. Mercury (Hg+2) ABC transporter, encoded by 1598_._318_._peg_._1102 or 1598_._318_._peg_._1548 or 1598_._318_._peg_._333.
- H+ [extracellular] + HYXN [extracellular] ⇌ H+ [cytosol] + HYXN [cytosol]. Hypoxanthine ion-coupled transport, encoded by 1598_._318_._peg_._1887.
- H2O [cytosol] + ATP [cytosol] + BIOT [extracellular] → ADP [cytosol] + Phosphate [cytosol] + H+ [cytosol] + BIOT [cytosol]. Biotin ABC transporter, encoded by 1598_._318_._peg_._421.
- O2 [extracellular] ⇌ O2 [cytosol]. O2 transport via diffusion, no gene assigned.
- H+ [extracellular] + Uracil [extracellular] ⇌ H+ [cytosol] + Uracil [cytosol]. Uracil permease (EC 2.A.40.-.-), encoded by 1598_._318_._peg_._293.
- H2O [cytosol] + ATP [cytosol] + L-Glutamine [extracellular] → ADP [cytosol] + Phosphate [cytosol] + L-Glutamine [cytosol] + H+ [cytosol]. ATP phosphohydrolase (polar-amino-acid-importing) (EC 3.6.3.21, 7.4.2.1), encoded by 1598_._318_._peg_._1623.
- K+ [extracellular] ⇌ K+ [cytosol]. Potassium uptake (EC 1.A.1.-.-), encoded by 1598_._318_._peg_._25.
- H2O [cytosol] + ATP [cytosol] + Thiamin [extracellular] → ADP [cytosol] + Phosphate [cytosol] + H+ [cytosol] + Thiamin [cytosol]. thiamine transport via ABC system (EC 7.6.2.p), encoded by 1598_._318_._peg_._740 and 1598_._318_._peg_._741.
- CO2 [extracellular] ⇌ CO2 [cytosol]. CO2 transporter via diffusion, no gene assigned.
- L-Tryptophan [extracellular] + H+ [extracellular] → L-Tryptophan [cytosol] + H+ [cytosol]. L-tryptophan transport in via proton symport (EC 2.A.3.1.-), no gene assigned.
- Ca2+ [extracellular] + H+ [cytosol] → Ca2+ [cytosol] + H+ [extracellular]. calcium transport in/out via proton antiporter (EC 2.A.19.-.-), no gene assigned.
- H+ [extracellular] + 4-Hydroxybenzoate [extracellular] → H+ [cytosol] + 4-Hydroxybenzoate [cytosol]. 4-Hydroxybenzoate transport via proton symport, no gene assigned.
- H+ [extracellular] + Guanosine [extracellular] → H+ [cytosol] + Guanosine [cytosol]. Guanosine ion-coupled transport, no gene assigned.
- H2O [cytosol] + ATP [cytosol] + Heme [extracellular] → ADP [cytosol] + Phosphate [cytosol] + Heme [cytosol] + H+ [cytosol]. Heme transport via ABC system, no gene assigned.
- H2O [cytosol] + ATP [cytosol] + Spermidine [extracellular] → ADP [cytosol] + Phosphate [cytosol] + H+ [cytosol] + Spermidine [cytosol]. spermidine transport via ABC system (EC 3.6.3.31), no gene assigned.
- H+ [extracellular] + ocdca [extracellular] → H+ [cytosol] + ocdca [cytosol]. Octadecanoate transport via proton symport, no gene assigned.
- S-Ribosylhomocysteine [extracellular] → S-Ribosylhomocysteine [cytosol]. S-Adenosyl-L-homocysteine transporter, no gene assigned.
- CoA [extracellular] → CoA [cytosol]. CoA transporter, no gene assigned.
- H+ [extracellular] + L-Tyrosine [extracellular] → H+ [cytosol] + L-Tyrosine [cytosol]. TYRt6 (EC 2.A.3.1.-), no gene assigned.
- H2O [cytosol] + ATP [cytosol] + L-Leucine [extracellular] → ADP [cytosol] + Phosphate [cytosol] + H+ [cytosol] + L-Leucine [cytosol]. nonpolar-amino-acid-transporting ATPase (EC 3.6.3.22), no gene assigned.
- H2O [cytosol] + ATP [cytosol] + L-Histidine [extracellular] → ADP [cytosol] + Phosphate [cytosol] + H+ [cytosol] + L-Histidine [cytosol]. ATP phosphohydrolase (polar-amino-acid-importing) (EC 3.6.3.21), no gene assigned.
- Sulfate [extracellular] + H+ [extracellular] → Sulfate [cytosol] + H+ [cytosol]. sulfate transport in via proton symport (EC 2.A.53.-.-), no gene assigned.
- H+ [extracellular] + L-Valine [extracellular] → H+ [cytosol] + L-Valine [cytosol]. L-valine transport in via proton symport, no gene assigned.
- H+ [extracellular] + L-Isoleucine [extracellular] → H+ [cytosol] + L-Isoleucine [cytosol]. Branched chain amino acid:H+ symporter (Isoleucine), no gene assigned.
- H+ [extracellular] + Chorismate [extracellular] → H+ [cytosol] + Chorismate [cytosol]. chorismate transport in/out via proton symport, no gene assigned.
- H2O [cytosol] + ATP [cytosol] + Gly-Phe [extracellular] → ADP [cytosol] + Phosphate [cytosol] + H+ [cytosol] + Gly-Phe [cytosol]. Gly-Phe ABC transporters (EC 3.A.1.5.-), no gene assigned.
- 2 H+ [extracellular] + Dephospho-CoA [extracellular] → 2 H+ [cytosol] + Dephospho-CoA [cytosol]. Dephospho-CoA transporter, no gene assigned.
- H+ [extracellular] + Folate [extracellular] → H+ [cytosol] + Folate [cytosol]. folate transport via proton simport, no gene assigned.
- H2O [cytosol] + ATP [cytosol] + Cu2+ [extracellular] → ADP [cytosol] + Phosphate [cytosol] + Cu2+ [cytosol] + H+ [cytosol]. Copper transport via ABC system, encoded by 1598_._318_._peg_._1102 or 1598_._318_._peg_._1548 or 1598_._318_._peg_._333.
- H2O [cytosol] + ATP [cytosol] + Cu2+ [cytosol] → ADP [cytosol] + Phosphate [cytosol] + Cu2+ [extracellular] + H+ [cytosol]. Copper-transporting ATPase (EC 3.6.3.-, 3.6.3.4, 3.A.3.-.-), encoded by 1598_._318_._peg_._1102 or 1598_._318_._peg_._1548 or 1598_._318_._peg_._333.
- H2O [cytosol] + ATP [cytosol] + Mg [extracellular] → ADP [cytosol] + Phosphate [cytosol] + H+ [cytosol] + Mg [cytosol]. Mg2+-importing ATPase (EC 3.6.3.2, 7.2.2.m), no gene assigned.
- Mg [cytosol] ⇌ Mg [extracellular]. magnesium transport in/out via permease (no H+) (EC 1.A.35.-.-), encoded by 1598_._318_._peg_._628.